Pathway: Metabolic pathways - Anabaena sp. 90 (part 6 of 6)
KEGG pathway anb01100
Organism: Anabaena sp. 90 (Prokaryotes > Bacteria > Cyanobacteriota > Anabaena)
The steps and any description are KEGG's general ones. This genome's genes are matched to them by orthology.
Only part of this genome's gene assignments is listed here.

Further reactions
  Biotinyl-5'-AMP <=> Holo-[carboxylase]. Biotinyl-5'-AMP + Apo-[carboxylase] <=> AMP + Holo-[carboxylase] (R05145, EC 6.3.4.15). Catalysed by BirA family transcriptional regulator, biotin operon repressor / biotin---[acetyl-CoA-carboxylase] ligase: ANA_C13676.
  Urea <=> HCO3-. Urea + 2 H2O <=> HCO3- + 2 Ammonia (R13420, EC 3.5.1.5). Catalysed by urease subunit alpha: ANA_C20012; urease subunit beta: ANA_C20013; urease subunit gamma: ANA_C20014.
  HCO3- <=> CO2. HCO3- + H+ <=> CO2 + H2O (R10092, EC 4.2.1.1). Catalysed by carbonic anhydrase: ANA_C10819.
  Starch <=> Dextrin. Starch <=> Dextrin + Maltose (R02112, EC 3.2.1.133). Catalysed by cyclomaltodextrinase / maltogenic alpha-amylase / neopullulanase: ANA_C10154.
  Cyclomaltodextrin <=> Maltodextrin. Cyclomaltodextrin + H2O <=> Maltodextrin (R03122, EC 3.2.1.54). Catalysed by cyclomaltodextrinase / maltogenic alpha-amylase / neopullulanase: ANA_C10154.
  Maltodextrin <=> Maltose. Maltodextrin + H2O <=> Maltose (R11262, EC 3.2.1.133). Catalysed by cyclomaltodextrinase / maltogenic alpha-amylase / neopullulanase: ANA_C10154.
  Maltose <=> D-Glucose. Amylose + n D-Glucose <=> n Maltose (R05196, EC 2.4.1.25). Catalysed by 4-alpha-glucanotransferase: malQ.
  S-Adenosyl-L-homocysteine <=> S-Inosyl-L-homocysteine. S-Adenosyl-L-homocysteine + H2O <=> S-Inosyl-L-homocysteine + Ammonia (R00193, EC 3.5.4.28). Catalysed by 5-methylthioadenosine/S-adenosylhomocysteine deaminase: ANA_C20655.
  4a-Hydroxytetrahydrobiopterin <=> Dihydrobiopterin. 4a-Hydroxytetrahydrobiopterin <=> Dihydrobiopterin + H2O (R04734, EC 4.2.1.96). Catalysed by 4a-hydroxytetrahydrobiopterin dehydratase: phhB (ANA_C11217).
  L-Ornithine <=> L-Proline. L-Ornithine <=> L-Proline + Ammonia (R00671, EC 4.3.1.12). Catalysed by arginine dihydrolase / ornithine cyclodeaminase: ANA_C12142.
  Tyramine <=> 4-Hydroxyphenylacetaldehyde. Tyramine + H2O + Oxygen <=> 4-Hydroxyphenylacetaldehyde + Ammonia + Hydrogen peroxide (R02382, EC 1.4.3.21). Catalysed by primary-amine oxidase: tynA.
  1,3-Diaminopropane <=> 3-Aminopropanal. 1,3-Diaminopropane + Oxygen + H2O <=> 3-Aminopropanal + Ammonia + Hydrogen peroxide (R03139, EC 1.4.3.21). Catalysed by primary-amine oxidase: tynA.
  N-Acylsphingosine <=> Glucosylceramide. Glucosylceramide + H2O <=> D-Glucose + N-Acylsphingosine (R01498, EC 3.2.1.45). Catalysed by non-lysosomal glucosylceramidase: ANA_C11968.
  Reduced FMN <=> Prenylated FMNH2. Dimethylallyl phosphate + Reduced FMN <=> Prenylated FMNH2 + Orthophosphate (R11225, EC 2.5.1.129). Catalysed by flavin prenyltransferase: ANA_C20145.
  Molybdoenzyme molybdenum cofactor <=> Guanylyl molybdenum cofactor. Molybdoenzyme molybdenum cofactor + GTP <=> Guanylyl molybdenum cofactor + Diphosphate (R11581, EC 2.7.7.77). Catalysed by molybdenum cofactor guanylyltransferase: mobA (ANA_C11442).
  Dopamine <=> 3,4-Dihydroxyphenylacetaldehyde. Dopamine + H2O + Oxygen <=> 3,4-Dihydroxyphenylacetaldehyde + Ammonia + Hydrogen peroxide (R04300, EC 1.4.3.21). Catalysed by primary-amine oxidase: tynA.
  5-Oxoproline <=> L-Glutamate. ATP + 5-Oxoproline + 2 H2O <=> ADP + Orthophosphate + L-Glutamate (R00251, EC 3.5.2.9). Catalysed by 5-oxoprolinase (ATP-hydrolysing): ANA_C11608.
  Propanoate <=> Propanoyl-CoA. ATP + Propanoate + CoA <=> AMP + Diphosphate + Propanoyl-CoA (R00925, EC 6.2.1.1). Catalysed by acetyl-CoA synthetase: ANA_C20698.
  Propanoate <=> Propanoyl phosphate. ATP + Propanoate <=> ADP + Propanoyl phosphate (R01353, EC 2.7.2.1). Catalysed by acetate kinase: ANA_C11613.
  D-Tagatose 6-phosphate <=> D-Tagatose 1,6-bisphosphate. D-Tagatose 6-phosphate + ATP <=> D-Tagatose 1,6-bisphosphate + ADP (R03236, EC 2.7.1.11). Catalysed by ATP-dependent phosphofructokinase / diphosphate-dependent phosphofructokinase: pfkA.
  myo-Inositol 4-phosphate <=> myo-Inositol. myo-Inositol 4-phosphate + H2O <=> myo-Inositol + Orthophosphate (R01186, EC 3.1.3.25). Catalysed by myo-inositol-1(or 4)-monophosphatase: ANA_C11311, ANA_C20320.
  4-Aminobutyraldehyde <=> 4-Aminobutanoate. 4-Aminobutyraldehyde + NADP+ + H2O <=> 4-Aminobutanoate + NADPH + H+ (R01986, EC 1.2.1.3). Catalysed by aldehyde dehydrogenase (NAD+): ANA_C10080.
  4-Aminobutyraldehyde <=> 4-Aminobutanoate. 4-Aminobutyraldehyde + NAD+ + H2O <=> 4-Aminobutanoate + NADH + H+ (R02549, EC 1.2.1.3). Catalysed by aldehyde dehydrogenase (NAD+): ANA_C10080.
  N-Methylputrescine <=> 1-Methylpyrrolinium. N-Methylputrescine + Oxygen + H+ <=> 1-Methylpyrrolinium + Hydrogen peroxide + Ammonia (R04027, EC 1.4.3.21). Catalysed by primary-amine oxidase: tynA.
  Creatinine <=> Creatine. Creatinine + H2O <=> Creatine (R01884, EC 3.5.2.10). Catalysed by creatinine amidohydrolase: ANA_C11323.
  Creatinine <=> N-Methylhydantoin. Creatinine + H2O <=> N-Methylhydantoin + Ammonia (R02922, EC 3.5.4.21). Catalysed by cytosine/creatinine deaminase: ANA_C10002.
  L-Glutamate 5-semialdehyde <=> L-Glutamate. L-Glutamate 5-semialdehyde + NAD+ + H2O <=> L-Glutamate + NADH + H+ (R00245, EC 1.2.1.88). Catalysed by RHH-type transcriptional regulator, proline utilization regulon repressor / proline dehydrogenase / delta 1-pyrroline-5-carboxylate dehydrogenase: ANA_C12815.
  3'-Phosphoadenylyl sulfate <=> Adenylyl sulfate. 3'-Phosphoadenylyl sulfate + H2O <=> Adenylyl sulfate + Orthophosphate (R00508, EC 3.1.3.7). Catalysed by 3'(2'), 5'-bisphosphate nucleotidase: ANA_C10738.
  sn-Glycerol 3-phosphate <=> Glycerone phosphate. sn-Glycerol 3-phosphate + NAD+ <=> Glycerone phosphate + NADH + H+ (R00842, EC 1.1.1.94). Catalysed by glycerol-3-phosphate dehydrogenase (NAD(P)+): ANA_C12372.
  sn-Glycerol 3-phosphate <=> Glycerone phosphate. sn-Glycerol 3-phosphate + NADP+ <=> Glycerone phosphate + NADPH + H+ (R00844, EC 1.1.1.94). Catalysed by glycerol-3-phosphate dehydrogenase (NAD(P)+): ANA_C12372.
  sn-Glycerol 3-phosphate <=> 1-Acyl-sn-glycerol 3-phosphate. Acyl phosphate + sn-Glycerol 3-phosphate <=> 1-Acyl-sn-glycerol 3-phosphate + Orthophosphate (R12241, EC 2.3.1.275). Catalysed by acyl phosphate:glycerol-3-phosphate acyltransferase: ANA_C10916.
  1,2-Diacyl-sn-glycerol <=> Phosphatidate. ATP + 1,2-Diacyl-sn-glycerol <=> ADP + Phosphatidate (R02240, EC 2.7.1.107). Catalysed by diacylglycerol kinase (ATP): dgkA (ANA_C11143).
  1,2-Diacyl-sn-glycerol <=> 3-D-Glucosyl-1,2-diacylglycerol. UDP-glucose + 1,2-Diacyl-sn-glycerol <=> UDP + 3-D-Glucosyl-1,2-diacylglycerol (R02689, EC 2.4.1.336). Catalysed by 1,2-diacylglycerol 3-beta-glucosyltransferase: ANA_C11890.
  3-D-Glucosyl-1,2-diacylglycerol <=> 1,2-Diacyl-3-beta-D-galactosyl-sn-glycerol (R11080, EC 5.1.3.34). Catalysed by monoglucosyldiacylglycerol epimerase: ANA_C20584.
  N-Acetyl-D-glucosamine 6-phosphate <=> D-Glucosamine 6-phosphate. N-Acetyl-D-glucosamine 6-phosphate + H2O <=> D-Glucosamine 6-phosphate + Acetate (R02059, EC 3.5.1.25). Catalysed by N-acetylglucosamine-6-phosphate deacetylase: nagA (ANA_C20594).
  N-Acetyl-D-glucosamine 6-phosphate <=> N-Acetyl-D-mannosamine 6-phosphate (R02087, EC 5.1.3.9). Catalysed by N-acylglucosamine-6-phosphate 2-epimerase: nanE (ANA_C12363).
  N-Acetyl-D-glucosamine 6-phosphate <=> N-Acetylmuramic acid 6-phosphate. (R)-Lactate + N-Acetyl-D-glucosamine 6-phosphate <=> N-Acetylmuramic acid 6-phosphate + H2O (R08555, EC 4.2.1.126). Catalysed by N-acetylmuramic acid 6-phosphate etherase: murQ (ANA_C12593).
  1-Aminocyclopropane-1-carboxylate <=> 2-Oxobutanoate. 1-Aminocyclopropane-1-carboxylate + H2O <=> 2-Oxobutanoate + Ammonia (R00997, EC 3.5.99.7). Catalysed by 1-aminocyclopropane-1-carboxylate deaminase: ANA_C12758.
  CDP-diacylglycerol <=> Phosphatidylglycerophosphate. CDP-diacylglycerol + sn-Glycerol 3-phosphate <=> CMP + Phosphatidylglycerophosphate (R01801, EC 2.7.8.5). Catalysed by CDP-diacylglycerol---glycerol-3-phosphate 3-phosphatidyltransferase: pgsA (ANA_C12926).
  D-Glucose 6-phosphate <=> D-Glucose. ATP + D-Glucose <=> ADP + D-Glucose 6-phosphate (R00299, EC 2.7.1.2). Catalysed by glucokinase: ANA_C11037; glucokinase: ANA_C11096, ANA_C12187.
  D-Glucose 6-phosphate <=> D-Fructose 6-phosphate (R00771, EC 5.3.1.9). Catalysed by glucose-6-phosphate isomerase: pgi.
  Cys-Gly <=> Glycine + L-Cysteine. Cys-Gly + H2O <=> L-Cysteine + Glycine (R00899, EC 3.4.11.1, 3.4.11.2). Catalysed by leucyl aminopeptidase: ANA_C10323; aminopeptidase N: ANA_C10653.
  Glutathione <=> R-S-Glutathione. RX + Glutathione <=> Halide + R-S-Glutathione (R03522, EC 2.5.1.18). Catalysed by glutathione S-transferase: ANA_C12675, ANA_C20345, ANA_C20501.
  R-S-Cysteinylglycine <=> S-Substituted L-cysteine. R-S-Cysteinylglycine + H2O <=> S-Substituted L-cysteine + Glycine (R04951, EC 3.4.11.1, 3.4.11.2). Catalysed by leucyl aminopeptidase: ANA_C10323; aminopeptidase N: ANA_C10653.
  Glutathione disulfide <=> Glutathione. 2 Glutathione + NADP+ <=> Glutathione disulfide + NADPH + H+ (R00115, EC 1.8.1.7). Catalysed by glutathione reductase (NADPH): ANA_C11790.
  4-Hydroxy-2-oxoglutarate <=> Glyoxylate. 4-Hydroxy-2-oxoglutarate <=> Pyruvate + Glyoxylate (R00470, EC 4.1.3.42). Catalysed by 2-dehydro-3-deoxyphosphogluconate aldolase / (4S)-4-hydroxy-2-oxoglutarate aldolase: eda.
  L-Asparagine <=> L-Aspartate. L-Asparagine + H2O <=> L-Aspartate + Ammonia (R00485, EC 3.5.1.1). Catalysed by L-asparaginase: ANA_C12776; L-asparaginase / beta-aspartyl-peptidase: ANA_C12716.
  L-Asparagine <=> L-Aspartate. ATP + L-Aspartate + L-Glutamine + H2O <=> AMP + Diphosphate + L-Asparagine + L-Glutamate (R00578, EC 6.3.5.4). Catalysed by asparagine synthase (glutamine-hydrolysing): ANA_C12786, asnB (ANA_C12791).
  ITP <=> IMP. ITP + H2O <=> IMP + Diphosphate (R00720, EC 3.6.1.66). Catalysed by XTP/dITP diphosphohydrolase: ANA_C20495.
  ITP <=> IDP. ATP + IDP <=> ADP + ITP (R00722, EC 2.7.4.6). Catalysed by nucleoside-diphosphate kinase: ANA_C12230.
  Sucrose 6'-phosphate <=> UDP-glucose. UDP-glucose + D-Fructose 6-phosphate <=> UDP + Sucrose 6'-phosphate (R00766, EC 2.4.1.14). Catalysed by sucrose-phosphate synthase: ANA_C12881.
  D-Sorbitol <=> D-Fructose. D-Sorbitol + NAD+ <=> D-Fructose + NADH + H+ (R00875, EC 1.1.1.14). Catalysed by L-iditol 2-dehydrogenase: ANA_C10319, ANA_C12474.
  Dolichyl phosphate D-mannose <=> GDP-mannose + Dolichyl phosphate. GDP-mannose + Dolichyl phosphate <=> GDP + Dolichyl phosphate D-mannose (R01009, EC 2.4.1.83). Catalysed by dolichol-phosphate mannosyltransferase: ANA_C10541, ANA_C11396, ANA_C13051.
  ADP-ribose <=> D-Ribose 5-phosphate. ADP-ribose + H2O <=> AMP + D-Ribose 5-phosphate (R01054, EC 3.6.1.13, 3.6.1.-). Catalysed by ADP-ribose diphosphatase: ANA_C11089.
  Acyl-[acyl-carrier protein] <=> trans-2,3-Dehydroacyl-[acyl-carrier protein]. Acyl-[acyl-carrier protein] + NADP+ <=> trans-2,3-Dehydroacyl-[acyl-carrier protein] + NADPH + H+ (R01404, EC 1.3.1.10). Catalysed by enoyl-[acyl-carrier protein] reductase I: ANA_C12172.
  5-Methylcytosine <=> Thymine. 5-Methylcytosine + H2O <=> Thymine + Ammonia (R01411, EC 3.5.4.1). Catalysed by cytosine/creatinine deaminase: ANA_C10002.
  Cob(I)alamin <=> Cobamide coenzyme. ATP + Cob(I)alamin <=> Triphosphate + Cobamide coenzyme (R01492, EC 2.5.1.17). Catalysed by cob(I)alamin adenosyltransferase: cobA; cob(I)alamin adenosyltransferase: ANA_C10414, cobA.
  Deoxycytidine <=> dCMP. dCMP + H2O <=> Deoxycytidine + Orthophosphate (R01664, EC 3.1.3.5). Catalysed by 5'/3'-nucleotidase: surE.
  Pyridoxal <=> Pyridoxine. Pyridoxine + NADP+ <=> Pyridoxal + NADPH + H+ (R01708, EC 1.1.1.65). Catalysed by pyridoxine 4-dehydrogenase: ANA_C13223.
  Pyridoxal <=> Pyridoxamine. Pyridoxamine + H2O + Oxygen <=> Pyridoxal + Ammonia + Hydrogen peroxide (R01710, EC 1.4.3.5). Catalysed by pyridoxamine 5'-phosphate oxidase: pdxH, ANA_C12696.
  Pyridoxal <=> Pyridoxine. Pyridoxine + Oxygen <=> Pyridoxal + Hydrogen peroxide (R01711, EC 1.4.3.5). Catalysed by pyridoxamine 5'-phosphate oxidase: pdxH, ANA_C12696.
  (R)-S-Lactoylglutathione <=> (R)-Lactate. (R)-S-Lactoylglutathione + H2O <=> Glutathione + (R)-Lactate (R01736, EC 3.1.2.6). Catalysed by hydroxyacylglutathione hydrolase: gloB (ANA_C11178).
  Imidazole-4-acetaldehyde <=> Imidazole-4-acetate. Imidazole-4-acetaldehyde + NAD+ + H2O <=> Imidazole-4-acetate + NADH + H+ (R04065, EC 1.2.1.3). Catalysed by aldehyde dehydrogenase (NAD+): ANA_C10080.
  Nicotinamide-beta-riboside <=> Nicotinamide D-ribonucleotide. Nicotinamide D-ribonucleotide + H2O <=> Nicotinamide-beta-riboside + Orthophosphate (R02323, EC 3.1.3.5). Catalysed by 5'/3'-nucleotidase: surE.
  Nicotinamide D-ribonucleotide <=> NAD+. ATP + Nicotinamide D-ribonucleotide <=> Diphosphate + NAD+ (R00137, EC 2.7.7.18). Catalysed by nicotinate-nucleotide adenylyltransferase: nadD.
  Bilirubin <=> Biliverdin. Bilirubin + NAD+ <=> Biliverdin + NADH + H+ (R02391, EC 1.3.1.24). Catalysed by biliverdin reductase: ANA_C11517.
  Bilirubin <=> Biliverdin. Bilirubin + NADP+ <=> Biliverdin + NADPH + H+ (R02393, EC 1.3.1.24). Catalysed by biliverdin reductase: ANA_C11517.
  Deoxyuridine <=> dUMP. dUMP + H2O <=> Deoxyuridine + Orthophosphate (R02102, EC 3.1.3.5). Catalysed by 5'/3'-nucleotidase: surE.
  (R)-S-Lactoylglutathione <=> Methylglyoxal. (R)-S-Lactoylglutathione <=> Glutathione + Methylglyoxal (R02530, EC 4.4.1.5). Catalysed by lactoylglutathione lyase: ANA_C12345.
  beta-D-Fructose 6-phosphate <=> alpha-D-Glucose 6-phosphate. alpha-D-Glucose 6-phosphate <=> beta-D-Fructose 6-phosphate (R02740, EC 5.3.1.9). Catalysed by glucose-6-phosphate isomerase: pgi.
  2-Deoxy-D-ribose 5-phosphate <=> D-Glyceraldehyde 3-phosphate. 2-Deoxy-D-ribose 5-phosphate <=> D-Glyceraldehyde 3-phosphate + Acetaldehyde (R01066, EC 4.1.2.4). Catalysed by deoxyribose-phosphate aldolase: deoC (ANA_C11294).
  3-Oxoacyl-[acyl-carrier protein] <=> (3R)-3-Hydroxyacyl-[acyl-carrier protein]. (3R)-3-Hydroxyacyl-[acyl-carrier protein] + NADP+ <=> 3-Oxoacyl-[acyl-carrier protein] + NADPH + H+ (R02767, EC 1.1.1.100). Catalysed by 3-oxoacyl-[acyl-carrier protein] reductase: ANA_C10145, fabG.
  (3R)-3-Hydroxyacyl-[acyl-carrier protein] <=> trans-2,3-Dehydroacyl-[acyl-carrier protein]. (3R)-3-Hydroxyacyl-[acyl-carrier protein] <=> trans-2,3-Dehydroacyl-[acyl-carrier protein] + H2O (R10208, EC 4.2.1.59). Catalysed by 3-hydroxyacyl-[acyl-carrier-protein] dehydratase: fabZ.
  UDP-N-acetylmuramoyl-L-alanine <=> UDP-N-acetylmuramoyl-L-alanyl-D-glutamate. ATP + UDP-N-acetylmuramoyl-L-alanine + D-Glutamate <=> ADP + Orthophosphate + UDP-N-acetylmuramoyl-L-alanyl-D-glutamate (R02783, EC 6.3.2.9). Catalysed by UDP-N-acetylmuramoylalanine--D-glutamate ligase: murD (ANA_C12509).
  UDP-N-acetylmuramoyl-L-alanyl-gamma-D-glutamyl-L-lysine <=> UDPMurNAc(oyl-L-Ala-D-gamma-Glu-L-Lys-D-Ala-D-Ala). ATP + UDP-N-acetylmuramoyl-L-alanyl-gamma-D-glutamyl-L-lysine + D-Alanyl-D-alanine <=> ADP + Orthophosphate + UDPMurNAc(oyl-L-Ala-D-gamma-Glu-L-Lys-D-Ala-D-Ala) (R04573, EC 6.3.2.10). Catalysed by UDP-N-acetylmuramoyl-tripeptide--D-alanyl-D-alanine ligase: murF.
  UDPMurNAc(oyl-L-Ala-D-gamma-Glu-L-Lys-D-Ala-D-Ala) <=> MurAc(oyl-L-Ala-D-gamma-Glu-L-Lys-D-Ala-D-Ala)-diphospho-undecaprenol. UDPMurNAc(oyl-L-Ala-D-gamma-Glu-L-Lys-D-Ala-D-Ala) + di-trans,poly-cis-Undecaprenyl phosphate <=> UMP + MurAc(oyl-L-Ala-D-gamma-Glu-L-Lys-D-Ala-D-Ala)-diphospho-undecaprenol (R05629, EC 2.7.8.13). Catalysed by phospho-N-acetylmuramoyl-pentapeptide-transferase: mraY.
  MurAc(oyl-L-Ala-D-gamma-Glu-L-Lys-D-Ala-D-Ala)-diphospho-undecaprenol <=> Undecaprenyl-diphospho-N-acetylmuramoyl-(N-acetylglucosamine)-L-alanyl-gamma-D-glutamyl-L-lysyl-D-alanyl-D-alanine. MurAc(oyl-L-Ala-D-gamma-Glu-L-Lys-D-Ala-D-Ala)-diphospho-undecaprenol + UDP-N-acetyl-alpha-D-glucosamine <=> Undecaprenyl-diphospho-N-acetylmuramoyl-(N-acetylglucosamine)-L-alanyl-gamma-D-glutamyl-L-lysyl-D-alanyl-D-alanine + UDP (R05662, EC 2.4.1.227). Catalysed by UDP-N-acetylglucosamine--N-acetylmuramyl-(pentapeptide) pyrophosphoryl-undecaprenol N-acetylglucosamine transferase: murG.
  Undecaprenyl-diphospho-N-acetylmuramoyl-(N-acetylglucosamine)-L-alanyl-gamma-D-glutamyl-L-lysyl-D-alanyl-D-alanine <=> Undecaprenyl-diphospho-N-acetylmuramoyl-(N-acetylglucosamine)-L-alanyl-D-isoglutaminyl-L-lysyl-D-alanyl-D-alanine. ATP + Undecaprenyl-diphospho-N-acetylmuramoyl-(N-acetylglucosamine)-L-alanyl-gamma-D-glutamyl-L-lysyl-D-alanyl-D-alanine + Ammonia <=> ADP + Orthophosphate + Undecaprenyl-diphospho-N-acetylmuramoyl-(N-acetylglucosamine)-L-alanyl-D-isoglutaminyl-L-lysyl-D-alanyl-D-alanine (R05030, EC 6.3.5.13). Catalysed by lipid II isoglutaminyl synthase (glutamine-hydrolysing): ANA_C10513; lipid II isoglutaminyl synthase (glutamine-hydrolysing): ANA_C10406.
  XTP <=> Xanthosine 5'-phosphate. XTP + H2O <=> Xanthosine 5'-phosphate + Diphosphate (R02720, EC 3.6.1.66). Catalysed by XTP/dITP diphosphohydrolase: ANA_C20495.
  Pantetheine <=> Pantetheine 4'-phosphate. ATP + Pantetheine <=> ADP + Pantetheine 4'-phosphate (R02971, EC 2.7.1.33). Catalysed by type III pantothenate kinase: ANA_C20466.
  N-Formyl-L-aspartate <=> L-Aspartate. N-Formyl-L-aspartate + H2O <=> Formate + L-Aspartate (R00526, EC 3.5.1.15). Catalysed by aspartoacylase: ANA_C10046, ANA_C13654.
  UDP-N-acetylmuramoyl-L-alanine <=> UDP-N-acetylmuramate. ATP + UDP-N-acetylmuramate + L-Alanine <=> ADP + Orthophosphate + UDP-N-acetylmuramoyl-L-alanine (R03193, EC 6.3.2.8). Catalysed by UDP-N-acetylmuramate--alanine ligase: murC (ANA_C12498).
  4-Trimethylammoniobutanal <=> 4-Trimethylammoniobutanoate. 4-Trimethylammoniobutanal + NAD+ + H2O <=> 4-Trimethylammoniobutanoate + NADH + H+ (R03283, EC 1.2.1.3). Catalysed by aldehyde dehydrogenase (NAD+): ANA_C10080.
  3'-AMP <=> Adenosine. 3'-AMP + H2O <=> Adenosine + Orthophosphate (R01562, EC 3.1.3.6). Catalysed by 5'/3'-nucleotidase: surE.
  3'-UMP <=> Uridine. 3'-UMP + H2O <=> Uridine + Orthophosphate (R01877, EC 3.1.3.6). Catalysed by 5'/3'-nucleotidase: surE.
  Carbamate <=> Carbamoyl phosphate. ATP + Carbamate <=> ADP + Carbamoyl phosphate (R01395, EC 6.3.5.5). Catalysed by carbamoyl-phosphate synthase large subunit: ANA_C12546; carbamoyl-phosphate synthase small subunit: carA.
  L-Selenocysteine <=> L-Alanine + Hydrogen selenide. L-Selenocysteine + Reduced acceptor <=> Hydrogen selenide + L-Alanine + Acceptor (R03599, EC 4.4.1.16). Catalysed by cysteine desulfurase / selenocysteine lyase: sufS (ANA_C13075).
  Aminoacetone <=> Methylglyoxal. Aminoacetone + H2O + Oxygen <=> Methylglyoxal + Ammonia + Hydrogen peroxide (R02529, EC 1.4.3.21). Catalysed by primary-amine oxidase: tynA.
  Glutaminyl-tRNA <=> L-Glutamyl-tRNA(Gln). Glutaminyl-tRNA + L-Glutamate + Orthophosphate + ADP <=> L-Glutamyl-tRNA(Gln) + L-Glutamine + ATP + H2O (R03905, EC 6.3.5.7). Catalysed by aspartyl-tRNA(Asn)/glutamyl-tRNA(Gln) amidotransferase subunit A: gatA (ANA_C10501); aspartyl-tRNA(Asn)/glutamyl-tRNA(Gln) amidotransferase subunit B: gatB (ANA_C12096); aspartyl-tRNA(Asn)/glutamyl-tRNA(Gln) amidotransferase subunit C: gatC (ANA_C20412).
  3'-CMP <=> Cytidine. 3'-CMP + H2O <=> Cytidine + Orthophosphate (R02370, EC 3.1.3.6). Catalysed by 5'/3'-nucleotidase: surE.
  5-Hydroxyindoleacetaldehyde <=> 5-Hydroxyindoleacetate. 5-Hydroxyindoleacetaldehyde + NAD+ + H2O <=> 5-Hydroxyindoleacetate + H+ + NADH (R04903, EC 1.2.1.3). Catalysed by aldehyde dehydrogenase (NAD+): ANA_C10080.
  Selenohomocysteine <=> L-Selenomethionine. Selenohomocysteine + 5-Methyltetrahydropteroyltri-L-glutamate <=> L-Selenomethionine + Tetrahydropteroyltri-L-glutamate (R09365, EC 2.1.1.13). Catalysed by 5-methyltetrahydrofolate--homocysteine methyltransferase: metH.
  L-Selenomethionine <=> Selenomethionyl-tRNA(Met). ATP + L-Selenomethionine + tRNA(Met) <=> AMP + Diphosphate + Selenomethionyl-tRNA(Met) (R04773, EC 6.1.1.10). Catalysed by methionyl-tRNA synthetase: metG (ANA_C11118).
  Guanosine 3'-phosphate <=> Guanosine. Guanosine 3'-phosphate + H2O <=> Guanosine + Orthophosphate (R02148, EC 3.1.3.6). Catalysed by 5'/3'-nucleotidase: surE.
  trans-3-Chloroacrylic acid <=> trans-3-Chloroallyl aldehyde. trans-3-Chloroallyl aldehyde + H2O <=> trans-3-Chloroacrylic acid + 2 H+ (R05237, EC 1.2.1.3). Catalysed by aldehyde dehydrogenase (NAD+): ANA_C10080.
  cis-3-Chloroacrylic acid <=> cis-3-Chloroallyl aldehyde. cis-3-Chloroallyl aldehyde + H2O <=> cis-3-Chloroacrylic acid + 2 H+ (R05238, EC 1.2.1.3). Catalysed by aldehyde dehydrogenase (NAD+): ANA_C10080.
  Chloroacetic acid <=> Chloroacetaldehyde. Chloroacetaldehyde + NAD+ + H2O <=> Chloroacetic acid + NADH + H+ (R05286, EC 1.2.1.3). Catalysed by aldehyde dehydrogenase (NAD+): ANA_C10080.
  cis-2-Chloro-4-carboxymethylenebut-2-en-1,4-olide <=> 2-Chloromaleylacetate. cis-2-Chloro-4-carboxymethylenebut-2-en-1,4-olide + H2O <=> 2-Chloromaleylacetate (R05511, EC 3.1.1.45). Catalysed by carboxymethylenebutenolidase: ANA_C11308.
  Cobalt-precorrin 3 <=> Cobalt-precorrin 4. Cobalt-precorrin 3 + S-Adenosyl-L-methionine <=> Cobalt-precorrin 4 + S-Adenosyl-L-homocysteine (R05809, EC 2.1.1.131). Catalysed by cobalt-precorrin 5A hydrolase / cobalt-factor III methyltransferase / precorrin-3B C17-methyltransferase: cobJ.
  15(S)-HPETE <=> Arachidonate. Arachidonate + Oxygen <=> 15(S)-HPETE (R01593, EC 1.13.11.33). Catalysed by arachidonate 15-lipoxygenase: ANA_C20591.
  (R)-Lipoate <=> Lipoyl-AMP. ATP + (R)-Lipoate <=> Diphosphate + Lipoyl-AMP (R07770, EC 6.3.1.20). Catalysed by lipoate---protein ligase: ANA_C10595.
  4-Fluoromuconolactone <=> 2-Maleylacetate. 4-Fluoromuconolactone + H2O <=> 2-Maleylacetate + Hydrofluoric acid (R08121, EC 3.1.1.45). Catalysed by carboxymethylenebutenolidase: ANA_C11308.
  Chlorophyll b <=> Chlorophyllide b. Chlorophyllide b + Phytyl diphosphate <=> Chlorophyll b + Diphosphate (R09067, EC 2.5.1.62). Catalysed by chlorophyll/bacteriochlorophyll a synthase: chlG.
  L-Allothreonine <=> L-2-Amino-3-oxobutanoic acid. L-Allothreonine + NADP+ <=> L-2-Amino-3-oxobutanoic acid + NADPH + H+ (R10851, EC 1.1.1.381). Catalysed by 3-hydroxy acid dehydrogenase / malonic semialdehyde reductase: ANA_C12847.
  gamma-L-Glutamyl-L-2-aminobutyrate <=> Ophthalmate. ATP + gamma-L-Glutamyl-L-2-aminobutyrate + Glycine <=> ADP + Orthophosphate + Ophthalmate (R10994, EC 6.3.2.3). Catalysed by glutathione synthase: gshB.
  (R)-Lipoate <=> Enzyme N6-(lipoyl)lysine. ATP + (R)-Lipoate + [Lipoyl-carrier protein]-L-lysine <=> Protein N6-(lipoyl)lysine + AMP + Diphosphate (R11143, EC 6.3.1.20). Catalysed by lipoate---protein ligase: ANA_C10595.
  Acyl-[acyl-carrier protein] <=> Acyl phosphate. Acyl-[acyl-carrier protein] + Orthophosphate <=> Acyl phosphate + Acyl-carrier protein (R12240, EC 2.3.1.274). Catalysed by phosphate acyltransferase: plsX (ANA_C10325).
  (R)-Lipoate <=> Lipoylprotein. ATP + (R)-Lipoate + Glycine cleavage system H <=> Lipoylprotein + AMP + Diphosphate (R12433, EC 6.3.1.20). Catalysed by lipoate---protein ligase: ANA_C10595.
  Dihydrolipoate <=> Dihydrolipoyl-AMP. ATP + Dihydrolipoate <=> Dihydrolipoyl-AMP + Diphosphate (R12434). Catalysed by lipoate---protein ligase: ANA_C10595.
  Acyl-[acyl-carrier protein] + Malonyl-[acyl-carrier protein] <=> 3-Oxoacyl-[acyl-carrier protein] + CO2 + Acyl-carrier protein (R02768, EC 2.3.1.179). Catalysed by 3-oxoacyl-[acyl-carrier-protein] synthase II: ANA_C12422, fabF.

Other genes on the map
  ANA_C10328: fatty acid desaturase 1 [K00507; EC 1.14.19.1]
  apcA (ANA_C20284): phycobilisome protein ApcA [K02092]
  apcB (ANA_C20283): allophycocyanin beta subunit [K02093]
  apcC (ANA_C20282): allophycocyanin linker protein [K02094]
  apcD (ANA_C20030): phycobilisome protein [K02095]
  apcE (ANA_C20287): phycobilisome linker polypeptide ApcE [K02096]
  apcF (ANA_C12477): allophycocyanin subunit beta [K02097]
  atpI (ANA_C20295): ATP synthase F0 subunit A [K02108]
  atpF (ANA_C20292): ATP synthase F0 subunit B [K02109]
  atpG (ANA_C20293): ATP synthase F0 subunit B' [K02109]
  atpH (ANA_C20294): ATP synthase F0 subunit C [K02110]
  atpA (ANA_C20290): ATP synthase F1 subunit alpha [K02111; EC 7.1.2.2, 7.2.2.1]
  atpB (ANA_C12867): ATP synthase F1, beta subunit [K02112; EC 7.1.2.2, 7.2.2.1]
  atpD (ANA_C20291): ATP synthase F1 subunit delta [K02113]
  atpE (ANA_C12866): ATP synthase F1, epsilon subunit [K02114]
  atpC (ANA_C20289): ATP synthase F1 subunit gamma [K02115]
  coxA (ANA_C10491): cytochrome c oxidase subunit I protein [K02274; EC 7.1.1.9]
  coxA (ANA_C13185): cytochrome c oxidase subunit I [K02274; EC 7.1.1.9]
  coxA (ANA_C20657): cytochrome c oxidase subunit I [K02274; EC 7.1.1.9]
  coxB (ANA_C10492): cytochrome c oxidase subunit II protein [K02275; EC 7.1.1.9]
  coxB (ANA_C13186): cytochrome c oxidase subunit II [K02275; EC 7.1.1.9]
  coxB (ANA_C20658): cytochrome c oxidase, subunit II [K02275; EC 7.1.1.9]
  coxC (ANA_C10490): cytochrome c oxidase subunit III protein [K02276; EC 7.1.1.9]
  coxC (ANA_C13184): cytochrome c oxidase subunit III [K02276; EC 7.1.1.9]
  coxC (ANA_C20656): cytochrome c oxidase, subunit III [K02276; EC 7.1.1.9]
  cpcA (ANA_C11069): phycocyanin alpha subunit [K02284]
  cpcB (ANA_C11068): phycocyanin beta subunit [K02285]
  cpcC (ANA_C11070): phycobilisome rod linker protein [K02286]
  cpcD (ANA_C11071): rod-capping linker protein [K02287]
  cpcE (ANA_C11072): phycocyanobilin lyase alpha subunit [K02288; EC 4.4.1.32]
  cpcF (ANA_C11073): phycocyanobilin lyase beta subunit [K02289; EC 4.4.1.32]
  cpcG1 (ANA_C11074): phycobilisome rod-core linker protein 1 [K02290]
  cpcG2 (ANA_C11075): phycobilisome rod-core linker protein 2 [K02290]
  cpcG3 (ANA_C11076): phycobilisome rod-core linker protein 3 [K02290]
  cpcG4 (ANA_C11077): phycobilisome rod-core linker protein 4 [K02290]
  nagB (ANA_C10616): glucosamine-6-phosphate isomerase [K02564; EC 3.5.99.6]
  petA (ANA_C10615): cytochrome f [K02634]
  petB (ANA_C20378): cytochrome b6 subunit PetB [K02635]
  petD (ANA_C20377): cytochrome b6/f complex subunit IV [K02637]
  petE (ANA_C10404): plastocyanin [K02638]
  fdx1 (ANA_C11313): ferredoxin [K02639]
  ANA_C11521: ferredoxin [K02639]
  fdx2 (ANA_C13374): 2Fe-2S ferredoxin [K02639]
  fdxH (ANA_C13542): 2Fe-2S ferredoxin [K02639]
  petG (ANA_C10796): cytochrome b6-f complex subunit 5 [K02640]
  ANA_C12305: ferredoxin-NADP+ reductase [K02641; EC 1.18.1.2]
  petM (ANA_C10826): cytochrome b6/f complex subunit PetM [K02643]
  psaD (ANA_C11719): photosystem I protein PsaD [K02692]
  psaE (ANA_C13286): photosystem I reaction center subunit IV [K02693]
  psaF (ANA_C11152): photosystem I reaction center subunit III PsaF [K02694]
  psaI (ANA_C13695): photosystem I reaction center subunit VIII [K02696]
  psaJ (ANA_C11153): photosystem I reaction centre subunit IX PsaJ [K02697]
  psaKI (ANA_C10203): photosystem I reaction center protein [K02698]
  psaK (ANA_C11204): photosystem I reaction center protein PsaK [K02698]
  psaL (ANA_C11154): photosystem I reaction center subunit XI PsaL [K02699]
  psaM (ANA_C12056): photosystem I reaction center subunit XII/photosystem I protein M PsaM [K02700]
  psaX (ANA_C13642): photosystem I protein PsaX [K02702]
  psbB (ANA_C20185): photosystem II chlorophyll-binding protein CP47 [K02704]
  psbC (ANA_C12426): photosynthetic II protein PsbC [K02705]
  psbE (ANA_C13699): cytochrome b559 subunit alpha [K02707]
  psbF (ANA_C13698): cytochrome b559 subunit beta [K02708]
  psbH (ANA_C10262): photosystem II phosphoprotein [K02709]
  psbI (ANA_C10225): photosystem II reaction centre protein [K02710]
  psbJ (ANA_C13696): photosystem II protein PsbJ [K02711]
  psbK (ANA_C12037): photosystem II reaction center protein K PsbK [K02712]
  psbL (ANA_C13697): photosystem II protein PsbL [K02713]
  psbM (ANA_C12035): photosystem II reaction center M protein PsbM [K02714]
  psbO (ANA_C13690): photosystem II manganese-stabilizing protein PsbO [K02716]
  psbP (ANA_C20743): photosystem II oxygen evolving complex protein PsbP [K02717]
  psbT (ANA_C20184): Photosystem II protein PsbT [K02718]
  psbU (ANA_C13321): photosystem II oxygen evolving complex protein PsbU [K02719]
  psbV (ANA_C11626): photosystem II cytochrome c-550 precursor PsbV [K02720]
  ANA_C13620: photosystem II protein PsbX [K02722]
  psbY (ANA_C11571): photosystem II protein PsbY [K02723]
  psbZ (ANA_C11278): photosystem II reaction center protein PsbZ [K02724]
  ANA_C12672: penicillin-binding protein [K03587; EC 3.4.16.4]
  petN (ANA_C11389): cytochrome b6-f complex subunit PetN [K03689]
  ANA_C11046: NADH dehydrogenase FAD-containing subunit [K03885; EC 1.6.5.9]
  ndhA (ANA_C11966): NADH dehydrogenase [K03885; EC 1.6.5.9]
  ANA_C11091: penicillin-binding protein [K05366; EC 2.4.99.28, 3.4.16.4]
  ANA_C20225: 1A family penicillin-binding protein [K05366; EC 2.4.99.28, 3.4.16.4]
  ANA_C20491: penicillin-binding protein 1C [K05367; EC 2.4.99.28]
  mrdA (ANA_C10654): penicillin-binding protein 2 [K05515; EC 3.4.16.4]
  dacB (ANA_C11121): serine-type D-Ala-D-Ala carboxypeptidase/endopeptidase (penicillin-binding protein 4) [K07259; EC 3.4.16.4, 3.4.21.-]
  dacB (ANA_C11181): D-alanyl-D-alanine carboxypeptidase [K07259; EC 3.4.16.4, 3.4.21.-]
  ANA_C20077: peptidase M15B and M15C, D,D-carboxypeptidase VanY/endolysin [K07260; EC 3.4.17.14]
  ANA_C11402: photosystem II 11 kD protein [K08902]
  psbW (ANA_C13295): photosystem II reaction center protein Psb28 [K08903]
  ANA_C10853: cytochrome c class 1 [K08906]
  ANA_C20406: cytochrome c class I [K08906]

Modules complete in this genome
  Lysine biosynthesis, DAP aminotransferase pathway, aspartate => lysine (M00527)
  Tocopherol/tocotorienol biosynthesis, homogentisate + phytyl/geranylgeranyl-PP => tocopherol/tocotorienol (M00112)
  Cysteine biosynthesis, serine => cysteine (M00021)
  Tryptophan biosynthesis, chorismate => tryptophan (M00023)
  C10-C20 isoprenoid biosynthesis, bacteria (M00364)
  Ornithine biosynthesis, glutamate => ornithine (M00028)
  De novo purine biosynthesis, PRPP + glutamine => IMP (M00048)
  Adenine ribonucleotide biosynthesis, IMP => ADP,ATP (M00049)
  Guanine ribonucleotide biosynthesis, IMP => GDP,GTP (M00050)
  Pyrimidine ribonucleotide biosynthesis, UMP => UDP/UTP,CDP/CTP (M00052)
  beta-Oxidation, acyl-CoA synthesis (M00086)
  NAD(P)H:quinone oxidoreductase, chloroplasts and cyanobacteria (M00145)
  Citrate cycle, first carbon oxidation, oxaloacetate => 2-oxoglutarate (M00010)
  Glycolysis, core module involving three-carbon compounds (M00002)
  Pentose phosphate pathway (Pentose phosphate cycle) (M00004)
  PRPP biosynthesis, ribose-5P => PRPP (M00005)
  Pentose phosphate pathway, oxidative phase, glucose-6P => ribulose-5P (M00006)
  Glycolysis (Embden-Meyerhof pathway), glucose => pyruvate (M00001)
  NAD biosynthesis, aspartate => quinolinate => NAD (M00115)
  Pentose phosphate pathway, non-oxidative phase, fructose-6P => ribose-5P (M00007)
  Proline biosynthesis, glutamate => proline (M00015)
  Threonine biosynthesis, aspartate => homoserine => threonine (M00018)
  Coenzyme A biosynthesis, pantothenate => CoA (M00120)
  Heme biosynthesis, plants and bacteria, glutamate => heme (M00121)
  C5 isoprenoid biosynthesis, non-mevalonate pathway (M00096)
  Lycopene biosynthesis, geranylgeranyl-PP => lycopene (M00097)
  Acylglycerol degradation (M00098)
  Cytochrome c oxidase, prokaryotes (M00155)
  Glycine cleavage system (M00621)
  Assimilatory nitrate reduction, nitrate => ammonia (M00531)
  F-type ATPase, prokaryotes and chloroplasts (M00157)
  Leucine biosynthesis, 2-oxoisovalerate => 2-oxoisocaproate (M00432)
  Fatty acid biosynthesis, elongation (M00083)
  Photosystem II (M00161)
  Pyruvate oxidation, pyruvate => acetyl-CoA (M00307)
  Photosystem I (M00163)
  Reductive pentose phosphate cycle (Calvin cycle) (M00165)
  Nitrogen fixation, nitrogen => ammonia (M00175)
  Arginine biosynthesis, ornithine => arginine (M00844)
  dTDP-L-Rha biosynthesis, Glc-1P => dTDP-L-Rha (M00793)
  Glycogen biosynthesis, glucose-1P => glycogen/starch (M00854)
  Lipoic acid biosynthesis, plants and bacteria, octanoyl-ACP => dihydrolipoyl-E2/H (M00881)
  Molybdenum cofactor biosynthesis, GTP => molybdenum cofactor (M00880)
  Proline degradation, proline => glutamate (M00970)
  Phylloquinone biosynthesis, chorismate (+ phytyl-PP) => phylloquinol (M00932)
  UDP-GlcNAc biosynthesis, prokaryotes, Fru-6P => UDP-GlcNAc (M00909)
  Biotin biosynthesis, BioU pathway, pimeloyl-ACP/CoA => biotin (M00950)
  UDP-MurNAc biosynthesis, Fru-6P => UDP-MurNAc (M00995)
  GDP-L-Fuc biosynthesis, GDP-Man => GDP-L-Fuc (M01016)
  PreQ1 biosynthesis, GTP => 7-Aminomethyl-7-deazaguanine (M00988)
  UDP-GlcA/GalA biosynthesis, UDP-Glc => UDP-GlcA => UDP-GalA (M00999)
  Ornithine-ammonia cycle (M00978)
  GDP-D-Rha4N biosynthesis, Fru-6P => GDP-D-Rha4N (M01006)
  Zeaxanthin biosynthesis, lycopene => beta-carotene => zeaxanthin (M01045)
  GDP-Man biosynthesis, Fru-6P => GDP-Man (M01000)
